Klebsiella (TobyL98/RP2_gutFBA): Fatty acid synthesis
Organism: Klebsiella pneumoniae subsp. pneumoniae MGH 78578
124 reactions and 12 genes.

- H+ + Malonyl-[acyl-carrier protein] + 2-methylpropionyl-ACP,isobutyryl-ACP -> acyl carrier protein + 4-methyl-3-oxo-pentanoyl-ACP + CO2 in the cytosol. 2-methylpropionyl-ACPmalonyl-[acyl-carrier-protein] C-acyltransferase (decarboxylating), encoded by 272620.3.peg.1106 and 272620.3.peg.1110.
- H+ + NADPH + 4-methyl-3-oxo-pentanoyl-ACP <-> NADP+ + 4-methyl-3-hydroxy-pentanoyl-ACP in the cytosol. 4-methyl-3-oxo-pentanoyl-ACPNADP+ oxidoreductase, encoded by 272620.3.peg.1108 or 272620.3.peg.1712 or 272620.3.peg.841.
- 4-methyl-3-hydroxy-pentanoyl-ACP -> H2O + 4-methyl-trans-pent-2-enoyl-ACP in the cytosol. 4-methyl-3-hydroxy-pentanoyl-ACP hydro-lyase, encoded by 272620.3.peg.197.
- H+ + NADH + 4-methyl-trans-pent-2-enoyl-ACP -> NAD+ + 4-methyl-pentanoyl-ACP in the cytosol. 4-methyl-trans-pent-2-enoyl-ACPNAD+ oxidoreductase (A-specific), encoded by 272620.3.peg.1308.
- H+ + Malonyl-[acyl-carrier protein] + 4-methyl-pentanoyl-ACP -> acyl carrier protein + 6-methyl-3-oxo-heptanoyl-ACP + CO2 in the cytosol. 4-methyl-pentanoyl-ACPmalonyl-[acyl-carrier-protein] C-acyltransferase (decarboxylating), encoded by 272620.3.peg.1106 and 272620.3.peg.1110.
- H+ + NADPH + 6-methyl-3-oxo-heptanoyl-ACP <-> NADP+ + 6-methyl-3-hydroxy-heptanoyl-ACP in the cytosol. 6-methyl-3-oxo-heptanoyl-ACPNADP+ oxidoreductase, encoded by 272620.3.peg.1108 or 272620.3.peg.1712 or 272620.3.peg.841.
- 6-methyl-3-hydroxy-heptanoyl-ACP -> H2O + 6-methyl-trans-hept-2-enoyl-ACP in the cytosol. 6-methyl-3-hydroxy-heptanoyl-ACP hydro-lyase, encoded by 272620.3.peg.197.
- H+ + NADH + 6-methyl-trans-hept-2-enoyl-ACP -> NAD+ + 6-methyl-heptanoyl-ACP in the cytosol. 6-methyl-trans-hept-2-enoyl-ACPNAD+ oxidoreductase (A-specific), encoded by 272620.3.peg.1308.
- H+ + Malonyl-[acyl-carrier protein] + 6-methyl-heptanoyl-ACP -> acyl carrier protein + 8-methyl-3-oxo-nonanoyl-ACP + CO2 in the cytosol. 6-methyl-heptanoyl-ACPmalonyl-[acyl-carrier-protein] C-acyltransferase (decarboxylating), encoded by 272620.3.peg.1106 and 272620.3.peg.1110.
- H+ + NADPH + 8-methyl-3-oxo-nonanoyl-ACP <-> NADP+ + 8-methyl-3-hydroxy-nonanoyl-ACP in the cytosol. 8-methyl-3-oxo-nonanoyl-ACPNADP+ oxidoreductase, encoded by 272620.3.peg.1108 or 272620.3.peg.1712 or 272620.3.peg.841.
- 8-methyl-3-hydroxy-nonanoyl-ACP -> H2O + 8-methyl-trans-non-2-enoyl-ACP in the cytosol. 8-methyl-3-hydroxy-nonanoyl-ACP hydro-lyase, encoded by 272620.3.peg.197.
- H+ + NADH + 8-methyl-trans-non-2-enoyl-ACP -> NAD+ + 8-methyl-nonanoyl-ACP in the cytosol. 8-methyl-trans-non-2-enoyl-ACPNAD+ oxidoreductase (A-specific), encoded by 272620.3.peg.1308.
- H+ + Malonyl-[acyl-carrier protein] + 8-methyl-nonanoyl-ACP -> acyl carrier protein + 10-methyl-3-oxo-undecanoyl-ACP + CO2 in the cytosol. 8-methyl-nonanoyl-ACPmalonyl-[acyl-carrier-protein] C-acyltransferase (decarboxylating), encoded by 272620.3.peg.1106 and 272620.3.peg.1110.
- H+ + NADPH + 10-methyl-3-oxo-undecanoyl-ACP <-> NADP+ + 10-methyl-3-hydroxy-undecanoyl-ACP in the cytosol. 10-methyl-3-oxo-undecanoyl-ACPNADP+ oxidoreductase, encoded by 272620.3.peg.1108 or 272620.3.peg.1712 or 272620.3.peg.841.
- 10-methyl-3-hydroxy-undecanoyl-ACP -> H2O + 10-methyl-trans-undec-2-enoyl-ACP in the cytosol. 10-methyl-3-hydroxy-undecanoyl-ACP hydro-lyase, encoded by 272620.3.peg.197.
- H+ + NADH + 10-methyl-trans-undec-2-enoyl-ACP -> NAD+ + 10-methyl-undecanoyl-ACP in the cytosol. 10-methyl-trans-undec-2-enoyl-ACPNAD+ oxidoreductase (A-specific), encoded by 272620.3.peg.1308.
- H+ + Malonyl-[acyl-carrier protein] + 10-methyl-undecanoyl-ACP -> acyl carrier protein + 12-methyl-3-oxo-tridecanoyl-ACP + CO2 in the cytosol. 10-methyl-undecanoyl-ACPmalonyl-[acyl-carrier-protein] C-acyltransferase (decarboxylating), encoded by 272620.3.peg.1106 and 272620.3.peg.1110.
- H+ + NADPH + 12-methyl-3-oxo-tridecanoyl-ACP <-> NADP+ + 12-methyl-3-hydroxy-tridecanoyl-ACP in the cytosol. 12-methyl-3-oxo-tridecanoyl-ACPNADP+ oxidoreductase, encoded by 272620.3.peg.1108 or 272620.3.peg.1712 or 272620.3.peg.841.
- 12-methyl-3-hydroxy-tridecanoyl-ACP -> H2O + 12-methyl-trans-tridec-2-enoyl-ACP in the cytosol. 12-methyl-3-hydroxy-tridecanoyl-ACP hydro-lyase, encoded by 272620.3.peg.197.
- H+ + NADH + 12-methyl-trans-tridec-2-enoyl-ACP -> NAD+ + 12-methyl-tridecanoyl-ACP in the cytosol. 12-methyl-trans-tridec-2-enoyl-ACPNAD+ oxidoreductase (A-specific), encoded by 272620.3.peg.1308.
- H+ + Malonyl-[acyl-carrier protein] + 12-methyl-tridecanoyl-ACP -> acyl carrier protein + 14-methyl-3-oxo-pentadecanoyl-ACP + CO2 in the cytosol. 12-methyl-tridecanoyl-ACPmalonyl-[acyl-carrier-protein] C-acyltransferase (decarboxylating), encoded by 272620.3.peg.1106 and 272620.3.peg.1110.
- H+ + NADPH + 14-methyl-3-oxo-pentadecanoyl-ACP <-> NADP+ + 14-methyl-3-hydroxy-pentadecanoyl-ACP in the cytosol. 14-methyl-3-oxo-pentadecanoyl-ACPNADP+ oxidoreductase, encoded by 272620.3.peg.1108 or 272620.3.peg.1712 or 272620.3.peg.841.
- 14-methyl-3-hydroxy-pentadecanoyl-ACP -> H2O + 14-methyl-trans-pentadec-2-enoyl-ACP in the cytosol. 14-methyl-3-hydroxy-pentadecanoyl-ACP hydro-lyase, encoded by 272620.3.peg.197.
- H+ + NADH + 14-methyl-trans-pentadec-2-enoyl-ACP -> NAD+ + 14-methyl-pentadecanoyl-ACP in the cytosol. 14-methyl-trans-pentadec-2-enoyl-ACPNAD+ oxidoreductase (A-specific), encoded by 272620.3.peg.1308.
- acyl carrier protein + ATP + laurate -> Dodecanoyl-ACP (n-C12:0ACP) + AMP + Diphosphate in the cytosol. acyl-[acyl-carrier-protein] synthetase  (n-C12:0) (EC 6.2.1.), no gene assigned.
- H+ + Malonyl-[acyl-carrier protein] + Dodecanoyl-ACP (n-C12:0ACP) -> acyl carrier protein + 3-Oxotetradecanoyl-[acyl-carrier protein] + CO2 in the cytosol. 3-oxoacyl-[acyl-carrier-protein] synthase (n-C14:0) (EC 2.3.1.86), encoded by (272620.3.peg.1106 and 272620.3.peg.1110) or 272620.3.peg.2724.
- H+ + NADPH + 3-Oxotetradecanoyl-[acyl-carrier protein] <-> NADP+ + (R)-3-Hydroxytetradecanoyl-[acyl-carrier protein] in the cytosol. 3-oxoacyl-[acyl-carrier-protein] reductase (n-C14:0) (EC 1.1.1.100, 2.3.1.-, 2.3.1.85), encoded by 272620.3.peg.1108 or 272620.3.peg.1712 or 272620.3.peg.841.
- (R)-3-Hydroxytetradecanoyl-[acyl-carrier protein] -> H2O + trans-Tetradec-2-enoyl-[acyl-carrier protein] in the cytosol. 3-hydroxyacyl-[acyl-carrier-protein] dehydratase (n-C14:0) (EC 2.3.1.-, 2.3.1.85, 2.3.1.86), encoded by 272620.3.peg.1001 or 272620.3.peg.197.
- H+ + NADH + trans-Tetradec-2-enoyl-[acyl-carrier protein] -> NAD+ + Myristoyl-ACP (n-C14:0ACP) in the cytosol. enoyl-[acyl-carrier-protein] reductase (NADH) (n-C14:0) (EC 2.3.1.-), encoded by 272620.3.peg.1308.
- H+ + Malonyl-[acyl-carrier protein] + Myristoyl-ACP (n-C14:0ACP) -> acyl carrier protein + 3-Oxohexadecanoyl-[acyl-carrier protein] + CO2 in the cytosol. 3-oxoacyl-[acyl-carrier-protein] synthase (n-C16:0) (EC 2.3.1.86), encoded by (272620.3.peg.1106 and 272620.3.peg.1110) or 272620.3.peg.2724.
- H+ + NADPH + 3-Oxohexadecanoyl-[acyl-carrier protein] <-> NADP+ + R-3-hydroxypalmitoyl-[acyl-carrier protein] in the cytosol. 3-oxoacyl-[acyl-carrier-protein] reductase (n-C16:0) (EC 1.1.1.100, 2.3.1.-, 2.3.1.85), encoded by 272620.3.peg.1108 or 272620.3.peg.1712 or 272620.3.peg.841.
- R-3-hydroxypalmitoyl-[acyl-carrier protein] -> H2O + trans-Hexadec-2-enoyl-[acyl-carrier protein] in the cytosol. 3-hydroxyacyl-[acyl-carrier-protein] dehydratase (n-C16:0) (EC 2.3.1.-, 2.3.1.85, 2.3.1.86), encoded by 272620.3.peg.1001 or 272620.3.peg.197.
- H+ + NADH + trans-Hexadec-2-enoyl-[acyl-carrier protein] -> NAD+ + Palmitoyl-ACP (n-C16:0ACP) in the cytosol. enoyl-[acyl-carrier-protein] reductase (NADH) (n-C16:0) (EC 1.3.1.9), encoded by 272620.3.peg.1308.
- H+ + Malonyl-[acyl-carrier protein] + Palmitoyl-ACP (n-C16:0ACP) -> acyl carrier protein + 3-Oxooctadecanoyl-[acyl-carrier protein] + CO2 in the cytosol. 3-oxoacyl-[acyl-carrier-protein] synthase (n-C18:0) (EC 2.3.1.41), encoded by 272620.3.peg.1106 and 272620.3.peg.1110.
- H+ + NADPH + 3-Oxooctadecanoyl-[acyl-carrier protein] <-> NADP+ + (R)-3-Hydroxyoctadecanoyl-[acyl-carrier protein] in the cytosol. 3-oxoacyl-[acyl-carrier-protein] reductase (n-C18:0) (EC 1.1.1.100), encoded by 272620.3.peg.1108 or 272620.3.peg.1712 or 272620.3.peg.841.
- (R)-3-Hydroxyoctadecanoyl-[acyl-carrier protein] -> H2O + trans-octadec-2-enoyl-[acyl-carrier protein] in the cytosol. 3-hydroxyacyl-[acyl-carrier-protein] dehydratase (n-C18:0) (EC 2.3.1.-, 4.2.1.-, 4.2.1.61), encoded by 272620.3.peg.197.
- H+ + NADH + trans-octadec-2-enoyl-[acyl-carrier protein] -> NAD+ + Octadecanoyl-ACP (n-C18:0ACP) in the cytosol. enoyl-[acyl-carrier-protein] reductase (NADH) (n-C18:0) (EC 1.3.1.9), encoded by 272620.3.peg.1308.
- 2 H+ + NADPH + Malonyl-[acyl-carrier protein] + Myristoyl-ACP (n-C14:0ACP) -> NADP+ + acyl carrier protein + R-3-hydroxypalmitoyl-[acyl-carrier protein] + CO2 in the cytosol. 3-hydroxy-palmetoyl-ACP synthesis, no gene assigned.
- H+ + Malonyl-[acyl-carrier protein] + 3-methylbutanoyl-ACP,isovaleryl-ACP -> acyl carrier protein + 5-methyl-3-oxo-hexanoyl-ACP + CO2 in the cytosol. 3-methylbutanoyl-ACPmalonyl-[acyl-carrier-protein] C-acyltransferase (decarboxylating), encoded by 272620.3.peg.1106 and 272620.3.peg.1110.
- H+ + NADPH + 5-methyl-3-oxo-hexanoyl-ACP <-> NADP+ + 5-methyl-3-hydroxy-hexanoyl-ACP in the cytosol. 5-methyl-3-oxo-hexanoyl-ACPNADP+ oxidoreductase, encoded by 272620.3.peg.1108 or 272620.3.peg.1712 or 272620.3.peg.841.
- 5-methyl-3-hydroxy-hexanoyl-ACP -> H2O + 5-methyl-trans-hex-2-enoyl-ACP in the cytosol. 5-methyl-3-hydroxy-hexanoyl-ACP hydro-lyase, encoded by 272620.3.peg.197.
- H+ + NADH + 5-methyl-trans-hex-2-enoyl-ACP -> NAD+ + 5-methyl-hexanoyl-ACP in the cytosol. 5-methyl-trans-hex-2-enoyl-ACPNAD+ oxidoreductase (A-specific), encoded by 272620.3.peg.1308.
- H+ + Malonyl-[acyl-carrier protein] + 5-methyl-hexanoyl-ACP -> acyl carrier protein + 7-methyl-3-oxo-octanoyl-ACP + CO2 in the cytosol. 5-methyl-hexanoyl-ACPmalonyl-[acyl-carrier-protein] C-acyltransferase (decarboxylating), encoded by 272620.3.peg.1106 and 272620.3.peg.1110.
- H+ + NADPH + 7-methyl-3-oxo-octanoyl-ACP <-> NADP+ + 7-methyl-3-hydroxy-octanoyl-ACP in the cytosol. 7-methyl-3-oxo-octanoyl-ACPNADP+ oxidoreductase, encoded by 272620.3.peg.1108 or 272620.3.peg.1712 or 272620.3.peg.841.
- 7-methyl-3-hydroxy-octanoyl-ACP -> H2O + 7-methyl-trans-oct-2-enoyl-ACP in the cytosol. 7-methyl-3-hydroxy-octanoyl-ACP hydro-lyase, encoded by 272620.3.peg.197.
- H+ + NADH + 7-methyl-trans-oct-2-enoyl-ACP -> NAD+ + 7-methyl-octanoyl-ACP in the cytosol. 7-methyl-trans-oct-2-enoyl-ACPNAD+ oxidoreductase (A-specific), encoded by 272620.3.peg.1308.
- H+ + Malonyl-[acyl-carrier protein] + 7-methyl-octanoyl-ACP -> acyl carrier protein + 9-methyl-3-oxo-decanoyl-ACP + CO2 in the cytosol. 7-methyl-octanoyl-ACPmalonyl-[acyl-carrier-protein] C-acyltransferase (decarboxylating), encoded by 272620.3.peg.1106 and 272620.3.peg.1110.
- H+ + NADPH + 9-methyl-3-oxo-decanoyl-ACP <-> NADP+ + 9-methyl-3-hydroxy-decanoyl-ACP in the cytosol. 9-methyl-3-oxo-decanoyl-ACPNADP+ oxidoreductase, encoded by 272620.3.peg.1108 or 272620.3.peg.1712 or 272620.3.peg.841.
- 9-methyl-3-hydroxy-decanoyl-ACP -> H2O + 9-methyl-trans-dec-2-enoyl-ACP in the cytosol. 9-methyl-3-hydroxy-decanoyl-ACP hydro-lyase, encoded by 272620.3.peg.197.
- H+ + NADH + 9-methyl-trans-dec-2-enoyl-ACP -> NAD+ + 9-methyl-decanoyl-ACP in the cytosol. 9-methyl-trans-dec-2-enoyl-ACPNAD+ oxidoreductase (A-specific), encoded by 272620.3.peg.1308.
- H+ + Malonyl-[acyl-carrier protein] + 9-methyl-decanoyl-ACP -> acyl carrier protein + 11-methyl-3-oxo-dodecanoyl-ACP + CO2 in the cytosol. 9-methyl-decanoyl-ACPmalonyl-[acyl-carrier-protein] C-acyltransferase (decarboxylating), encoded by 272620.3.peg.1106 and 272620.3.peg.1110.
- H+ + NADPH + 11-methyl-3-oxo-dodecanoyl-ACP <-> NADP+ + 11-methyl-3-hydroxy-dodecanoyl-ACP in the cytosol. 11-methyl-3-oxo-dodecanoyl-ACPNADP+ oxidoreductase, encoded by 272620.3.peg.1108 or 272620.3.peg.1712 or 272620.3.peg.841.
- 11-methyl-3-hydroxy-dodecanoyl-ACP -> H2O + 11-methyl-trans-dodec-2-enoyl-ACP in the cytosol. 11-methyl-3-hydroxy-dodecanoyl-ACP hydro-lyase, encoded by 272620.3.peg.197.
- H+ + NADH + 11-methyl-trans-dodec-2-enoyl-ACP -> NAD+ + 11-methyl-dodecanoyl-ACP in the cytosol. 11-methyl-trans-dodec-2-enoyl-ACPNAD+ oxidoreductase (A-specific), encoded by 272620.3.peg.1308.
- H+ + Malonyl-[acyl-carrier protein] + 11-methyl-dodecanoyl-ACP -> acyl carrier protein + 13-methyl-3-oxo-tetra-decanoyl-ACP + CO2 in the cytosol. 11-methyl-dodecanoyl-ACPmalonyl-[acyl-carrier-protein] C-acyltransferase (decarboxylating), encoded by 272620.3.peg.1106 and 272620.3.peg.1110.
- H+ + NADPH + 13-methyl-3-oxo-tetra-decanoyl-ACP <-> NADP+ + 13-methyl-3-hydroxy-tetra-decanoyl-ACP in the cytosol. 13-methyl-3-oxo-tetra-decanoyl-ACPNADP+ oxidoreductase, encoded by 272620.3.peg.1108 or 272620.3.peg.1712 or 272620.3.peg.841.
- 13-methyl-3-hydroxy-tetra-decanoyl-ACP -> H2O + 13-methyl-trans-tetra-dec-2-enoyl-ACP in the cytosol. 13-methyl-3-hydroxy-tetra-decanoyl-ACP hydro-lyase, encoded by 272620.3.peg.197.
- H+ + NADH + 13-methyl-trans-tetra-dec-2-enoyl-ACP -> NAD+ + 13-methyl-tetra-decanoyl-ACP in the cytosol. 13-methyl-trans-tetra-dec-2-enoyl-ACPNAD+ oxidoreductase (A-specific), encoded by 272620.3.peg.1308.
- H+ + Malonyl-[acyl-carrier protein] + 13-methyl-tetra-decanoyl-ACP -> acyl carrier protein + 15-methyl-3-oxo-hexa-decanoyl-ACP + CO2 in the cytosol. 13-methyl-tetra-decanoyl-ACPmalonyl-[acyl-carrier-protein] C-acyltransferase (decarboxylating), encoded by 272620.3.peg.1106 and 272620.3.peg.1110.
- H+ + NADPH + 15-methyl-3-oxo-hexa-decanoyl-ACP <-> NADP+ + 15-methyl-3-hydroxy-hexa-decanoyl-ACP in the cytosol. 15-methyl-3-oxo-hexa-decanoyl-ACPNADP+ oxidoreductase, encoded by 272620.3.peg.1108 or 272620.3.peg.1712 or 272620.3.peg.841.
- 15-methyl-3-hydroxy-hexa-decanoyl-ACP -> H2O + 15-methyl-trans-hexa-dec-2-enoyl-ACP in the cytosol. 15-methyl-3-hydroxy-hexa-decanoyl-ACP hydro-lyase, encoded by 272620.3.peg.197.
- H+ + NADH + 15-methyl-trans-hexa-dec-2-enoyl-ACP -> NAD+ + 15-methyl-hexa-decanoyl-ACP in the cytosol. 15-methyl-trans-hexa-dec-2-enoyl-ACPNAD+ oxidoreductase (A-specific), encoded by 272620.3.peg.1308.
- H+ + 2-methylbutanoyl-ACP,2-methylbutyryl-ACP + Malonyl-[acyl-carrier protein] -> acyl carrier protein + 4-methyl-3-oxo-hexanoyl-ACP + CO2 in the cytosol. 4-methyl-3-oxo-hexanoyl-ACPmalonyl-[acyl-carrier-protein] C-acyltransferase (decarboxylating), encoded by 272620.3.peg.1106 and 272620.3.peg.1110.
- H+ + NADPH + 4-methyl-3-oxo-hexanoyl-ACP <-> NADP+ + 4-methyl-3-hydroxy-hexanoyl-ACP in the cytosol. 4-methyl-3-oxo-hexanoyl-ACPNADP+ oxidoreductase, encoded by 272620.3.peg.1108 or 272620.3.peg.1712 or 272620.3.peg.841.
- 4-methyl-3-hydroxy-hexanoyl-ACP -> H2O + 4-methyl-trans-hex-2-enoyl-ACP in the cytosol. 4-methyl-3-hydroxy-hexanoyl-ACP hydro-lyase, encoded by 272620.3.peg.197.
- H+ + NADH + 4-methyl-trans-hex-2-enoyl-ACP -> NAD+ + 4-methyl-hexanoyl-ACP in the cytosol. 4-methyl-trans-hex-2-enoyl-ACPNAD+ oxidoreductase (A-specific), encoded by 272620.3.peg.1308.
- H+ + Malonyl-[acyl-carrier protein] + 4-methyl-hexanoyl-ACP -> acyl carrier protein + 6-methyl-3-oxo-octanoyl-ACP + CO2 in the cytosol. 4-methyl-hexanoyl-ACPmalonyl-[acyl-carrier-protein] C-acyltransferase (decarboxylating), encoded by 272620.3.peg.1106 and 272620.3.peg.1110.
- H+ + NADPH + 6-methyl-3-oxo-octanoyl-ACP <-> NADP+ + 6-methyl-3-hydroxy-octanoyl-ACP in the cytosol. 6-methyl-3-oxo-octanoyl-ACPNADP+ oxidoreductase, encoded by 272620.3.peg.1108 or 272620.3.peg.1712 or 272620.3.peg.841.
- 6-methyl-3-hydroxy-octanoyl-ACP -> H2O + 6-methyl-trans-oct-2-enoyl-ACP in the cytosol. 6-methyl-3-hydroxy-octanoyl-ACP hydro-lyase, encoded by 272620.3.peg.197.
- H+ + NADH + 6-methyl-trans-oct-2-enoyl-ACP -> NAD+ + 6-methyl-octanoyl-ACP in the cytosol. 6-methyl-trans-oct-2-enoyl-ACPNAD+ oxidoreductase (A-specific), encoded by 272620.3.peg.1308.
- H+ + Malonyl-[acyl-carrier protein] + 6-methyl-octanoyl-ACP -> acyl carrier protein + 8-methyl-3-oxo-decanoyl-ACP + CO2 in the cytosol. 6-methyl-octanoyl-ACPmalonyl-[acyl-carrier-protein] C-acyltransferase (decarboxylating), encoded by 272620.3.peg.1106 and 272620.3.peg.1110.
- H+ + NADPH + 8-methyl-3-oxo-decanoyl-ACP <-> NADP+ + 8-methyl-3-hydroxy-decanoyl-ACP in the cytosol. 8-methyl-3-oxo-decanoyl-ACPNADP+ oxidoreductase, encoded by 272620.3.peg.1108 or 272620.3.peg.1712 or 272620.3.peg.841.
- 8-methyl-3-hydroxy-decanoyl-ACP -> H2O + 8-methyl-trans-dec-2-enoyl-ACP in the cytosol. 8-methyl-3-hydroxy-decanoyl-ACP hydro-lyase, encoded by 272620.3.peg.197.
- H+ + NADH + 8-methyl-trans-dec-2-enoyl-ACP -> NAD+ + 8-methyl-decanoyl-ACP in the cytosol. 8-methyl-trans-dec-2-enoyl-ACPNAD+ oxidoreductase (A-specific), encoded by 272620.3.peg.1308.
- H+ + Malonyl-[acyl-carrier protein] + 8-methyl-decanoyl-ACP -> acyl carrier protein + 10-methyl-3-oxo-dodecanoyl-ACP + CO2 in the cytosol. 8-methyl-decanoyl-ACPmalonyl-[acyl-carrier-protein] C-acyltransferase (decarboxylating), encoded by 272620.3.peg.1106 and 272620.3.peg.1110.
- H+ + NADPH + 10-methyl-3-oxo-dodecanoyl-ACP <-> NADP+ + 10-methyl-3-hydroxy-dodecanoyl-ACP in the cytosol. 10-methyl-3-oxo-dodecanoyl-ACPNADP+ oxidoreductase, encoded by 272620.3.peg.1108 or 272620.3.peg.1712 or 272620.3.peg.841.
- 10-methyl-3-hydroxy-dodecanoyl-ACP -> H2O + 10-methyl-trans-dodec-2-enoyl-ACP in the cytosol. 10-methyl-3-hydroxy-dodecanoyl-ACP hydro-lyase, encoded by 272620.3.peg.197.
- H+ + NADH + 10-methyl-trans-dodec-2-enoyl-ACP -> NAD+ + 10-methyl-dodecanoyl-ACP in the cytosol. 10-methyl-trans-dodec-2-enoyl-ACPNAD+ oxidoreductase (A-specific), encoded by 272620.3.peg.1308.
- H+ + Malonyl-[acyl-carrier protein] + 10-methyl-dodecanoyl-ACP -> acyl carrier protein + 12-methyl-3-oxo-tetra-decanoyl-ACP + CO2 in the cytosol. 10-methyl-dodecanoyl-ACPmalonyl-[acyl-carrier-protein] C-acyltransferase (decarboxylating), encoded by 272620.3.peg.1106 and 272620.3.peg.1110.
- H+ + NADPH + 12-methyl-3-oxo-tetra-decanoyl-ACP <-> NADP+ + 12-methyl-3-hydroxy-tetra-decanoyl-ACP in the cytosol. 12-methyl-3-oxo-tetra-decanoyl-ACPNADP+ oxidoreductase, encoded by 272620.3.peg.1108 or 272620.3.peg.1712 or 272620.3.peg.841.
- 12-methyl-3-hydroxy-tetra-decanoyl-ACP -> H2O + 12-methyl-trans-tetra-dec-2-enoyl-ACP in the cytosol. 12-methyl-3-hydroxy-tetra-decanoyl-ACP hydro-lyase, encoded by 272620.3.peg.197.
- H+ + NADH + 12-methyl-trans-tetra-dec-2-enoyl-ACP -> NAD+ + 12-methyl-tetra-decanoyl-ACP in the cytosol. 12-methyl-trans-tetra-dec-2-enoyl-ACPNAD+ oxidoreductase (A-specific), encoded by 272620.3.peg.1308.
- H+ + Malonyl-[acyl-carrier protein] + 12-methyl-tetra-decanoyl-ACP -> acyl carrier protein + 14-methyl-3-oxo-hexa-decanoyl-ACP + CO2 in the cytosol. 12-methyl-tetra-decanoyl-ACPmalonyl-[acyl-carrier-protein] C-acyltransferase (decarboxylating), encoded by 272620.3.peg.1106 and 272620.3.peg.1110.
- H+ + NADPH + 14-methyl-3-oxo-hexa-decanoyl-ACP <-> NADP+ + 14-methyl-3-hydroxy-hexa-decanoyl-ACP in the cytosol. 14-methyl-3-oxo-hexa-decanoyl-ACPNADP+ oxidoreductase, encoded by 272620.3.peg.1108 or 272620.3.peg.1712 or 272620.3.peg.841.
- 14-methyl-3-hydroxy-hexa-decanoyl-ACP -> H2O + 14-methyl-trans-hexa-dec-2-enoyl-ACP in the cytosol. 14-methyl-3-hydroxy-hexa-decanoyl-ACP hydro-lyase, encoded by 272620.3.peg.197.
- H+ + NADH + 14-methyl-trans-hexa-dec-2-enoyl-ACP -> NAD+ + 14-methyl-hexa-decanoyl-ACP in the cytosol. 14-methyl-trans-hexa-dec-2-enoyl-ACPNAD+ oxidoreductase (A-specific), encoded by 272620.3.peg.1308.
- H2O + 2-Methylprop-2-enoyl-CoA -> (S)-3-Hydroxyisobutyryl-CoA in the cytosol. 3-hydroxyacyl-CoA dehydratase (3-hydroxyisobutyryl-CoA) (EC 4.2.1.17), encoded by 272620.3.peg.2734 or 272620.3.peg.4373.
- H2O + 2-methylcrotonoyl-CoA(4-) <-> (2S,3S)-3-hydroxy-2-methylbutanoyl-CoA(4-) in the cytosol. 2-Methylprop-2-enoyl-CoA (2-Methylbut-2-enoyl-CoA), encoded by 272620.3.peg.2734 or 272620.3.peg.4373.
- NAD+ + (2S,3S)-3-hydroxy-2-methylbutanoyl-CoA(4-) <-> H+ + NADH + 2-methylacetoacetyl-CoA(4-) in the cytosol. 3-hydroxyacyl-CoA dehydrogenase (2-Methylacetoacetyl-CoA) (EC 1.1.1.178, 1.1.1.35), encoded by 272620.3.peg.2070 or 272620.3.peg.2734 or 272620.3.peg.4373.
- H+ + NADH + Acetoacetyl-CoA <-> NAD+ + (S)-3-hydroxybutanoyl-CoA(4-) in the cytosol. 3-hydroxyacyl-CoA dehydrogenase (acetoacetyl-CoA) (EC 1.1.1.35), encoded by 272620.3.peg.2070 or 272620.3.peg.2734 or 272620.3.peg.4373.
- (S)-3-hydroxybutanoyl-CoA(4-) <-> H2O + crotonoyl-CoA(4-) in the cytosol. 3-hydroxyacyl-CoA dehydratase (3-hydroxybutanoyl-CoA) (EC 4.2.1.150, 4.2.1.17, 4.2.1.55), encoded by 272620.3.peg.2734 or 272620.3.peg.4373.
- H+ + NADH + 3-Oxohexanoyl-CoA <-> NAD+ + (S)-3-Hydroxyhexanoyl-CoA in the cytosol. 3-hydroxyacyl-CoA dehydrogenase (3-oxohexanoyl-CoA) (EC 1.1.1.211, 1.1.1.35), encoded by 272620.3.peg.2070 or 272620.3.peg.2734 or 272620.3.peg.4373.
- (S)-3-Hydroxyhexanoyl-CoA <-> H2O + trans-Hex-2-enoyl-CoA in the cytosol. 3-hydroxyacyl-CoA dehydratase (3-hydroxyhexanoyl-CoA) (EC 4.2.1.17, 4.2.1.74), encoded by 272620.3.peg.2734 or 272620.3.peg.4373.
- H+ + NADH + 3-Oxooctanoyl-CoA <-> NAD+ + (S)-3-Hydroxyoctanoyl-CoA in the cytosol. 3-hydroxyacyl-CoA dehydrogenase (3-oxooctanoyl-CoA) (EC 1.1.1.211, 1.1.1.35), encoded by 272620.3.peg.2070 or 272620.3.peg.2734 or 272620.3.peg.4373.
- (S)-3-Hydroxyoctanoyl-CoA <-> H2O + trans-Oct-2-enoyl-CoA in the cytosol. 3-hydroxyacyl-CoA dehydratase (3-hydroxyoctanoyl-CoA) (EC 4.2.1.17, 4.2.1.74), encoded by 272620.3.peg.2734 or 272620.3.peg.4373.
- H+ + NADH + 3-Oxodecanoyl-CoA <-> NAD+ + (S)-3-Hydroxydecanoyl-CoA in the cytosol. 3-hydroxyacyl-CoA dehydrogenase (3-oxodecanoyl-CoA) (EC 1.1.1.211, 1.1.1.35), encoded by 272620.3.peg.2070 or 272620.3.peg.2734 or 272620.3.peg.4373.
- (S)-3-Hydroxydecanoyl-CoA <-> H2O + trans-Dec-2-enoyl-CoA in the cytosol. 3-hydroxyacyl-CoA dehydratase (3-hydroxydecanoyl-CoA) (EC 4.2.1.17, 4.2.1.74), encoded by 272620.3.peg.2734 or 272620.3.peg.4373.
- H+ + NADH + 3-Oxododecanoyl-CoA <-> NAD+ + (S)-3-Hydroxydodecanoyl-CoA in the cytosol. 3-hydroxyacyl-CoA dehydrogenase (3-oxododecanoyl-CoA) (EC 1.1.1.211, 1.1.1.35), encoded by 272620.3.peg.2070 or 272620.3.peg.2734 or 272620.3.peg.4373.
- (S)-3-Hydroxydodecanoyl-CoA <-> H2O + trans-Dodec-2-enoyl-CoA in the cytosol. 3-hydroxyacyl-CoA dehydratase (3-hydroxydodecanoyl-CoA) (EC 4.2.1.17, 4.2.1.74), encoded by 272620.3.peg.2734 or 272620.3.peg.4373.
- H+ + NADH + 3-Oxotetradecanoyl-CoA <-> NAD+ + (S)-3-Hydroxytetradecanoyl-CoA in the cytosol. 3-hydroxyacyl-CoA dehydrogenase (3-oxotetradecanoyl-CoA) (EC 1.1.1.211, 1.1.1.35), encoded by 272620.3.peg.2070 or 272620.3.peg.2734 or 272620.3.peg.4373.
- (S)-3-Hydroxytetradecanoyl-CoA <-> H2O + trans-Tetradec-2-enoyl-CoA in the cytosol. 3-hydroxyacyl-CoA dehydratase (3-hydroxytetradecanoyl-CoA) (EC 4.2.1.17, 4.2.1.74), encoded by 272620.3.peg.2734 or 272620.3.peg.4373.
- H+ + NADH + 3-oxopalmitoyl-CoA(4-) <-> NAD+ + (S)-3-Hydroxyhexadecanoyl-CoA in the cytosol. 3-hydroxyacyl-CoA dehydrogenase (3-oxohexadecanoyl-CoA) (EC 1.1.1.211, 1.1.1.35), encoded by 272620.3.peg.2070 or 272620.3.peg.2734 or 272620.3.peg.4373.
- (S)-3-Hydroxyhexadecanoyl-CoA <-> H2O + trans-Hexadec-2-enoyl-CoA in the cytosol. 3-hydroxyacyl-CoA dehydratase (3-hydroxyhexadecanoyl-CoA) (EC 4.2.1.17, 4.2.1.74), encoded by 272620.3.peg.2734 or 272620.3.peg.4373.
- NAD+ + (3S)-3-Hydroxyadipyl-CoA -> H+ + NADH + 3-Oxoadipyl-CoA in the cytosol. 3-hydroxyadipyl-CoA dehydrogenase (NADH) (EC 1.1.1.157, 1.1.1.35), encoded by 272620.3.peg.2070 or 272620.3.peg.2734 or 272620.3.peg.4373.
- H+ + Malonyl-[acyl-carrier protein] + Acetyl-ACP -> acyl carrier protein + Acetoacetyl-ACP + CO2 in the cytosol. beta-ketoacyl-ACP synthase (EC 2.3.1.-, 2.3.1.179, 2.3.1.180), encoded by (272620.3.peg.1106 and 272620.3.peg.1110) or 272620.3.peg.2724.
- H+ + NADPH + Acetoacetyl-ACP <-> NADP+ + (3R)-3-Hydroxyacyl-[acyl-carrier protein] in the cytosol. 3-oxoacyl-[acyl-carrier-protein] reductase (n-C4:0) (EC 1.1.1.100), encoded by 272620.3.peg.1108 or 272620.3.peg.1712 or 272620.3.peg.841.
- (3R)-3-Hydroxyacyl-[acyl-carrier protein] -> H2O + But-2-enoyl-[acyl-carrier protein] in the cytosol. 3-hydroxyacyl-[acyl-carrier-protein] dehydratase (n-C4:0) (EC 4.2.1.58), encoded by 272620.3.peg.1001 or 272620.3.peg.197.
- H+ + NADH + But-2-enoyl-[acyl-carrier protein] -> NAD+ + Butyryl-ACP (n-C4:0ACP) in the cytosol. enoyl-[acyl-carrier-protein] reductase (NADH) (n-C4:0) (EC 2.3.1.-), encoded by 272620.3.peg.1308.
- H+ + Malonyl-[acyl-carrier protein] + Butyryl-ACP (n-C4:0ACP) -> acyl carrier protein + 3-Oxohexanoyl-[acyl-carrier protein] + CO2 in the cytosol. 3-oxoacyl-[acyl-carrier-protein] synthase (n-C6:0) (EC 2.3.1.86), encoded by (272620.3.peg.1106 and 272620.3.peg.1110) or 272620.3.peg.2724.
- H+ + NADPH + 3-Oxohexanoyl-[acyl-carrier protein] <-> NADP+ + (R)-3-Hydroxyhexanoyl-[acyl-carrier protein] in the cytosol. 3-oxoacyl-[acyl-carrier-protein] reductase (n-C6:0) (EC 1.1.1.100, 2.3.1.-, 2.3.1.85), encoded by 272620.3.peg.1108 or 272620.3.peg.1712 or 272620.3.peg.841.
- (R)-3-Hydroxyhexanoyl-[acyl-carrier protein] -> H2O + trans-Hex-2-enoyl-[acyl-carrier protein] in the cytosol. 3-hydroxyacyl-[acyl-carrier-protein] dehydratase (n-C6:0) (EC 2.3.1.-, 2.3.1.85, 2.3.1.86), encoded by 272620.3.peg.1001 or 272620.3.peg.197.
- H+ + NADH + trans-Hex-2-enoyl-[acyl-carrier protein] -> NAD+ + Hexanoyl-ACP (n-C6:0ACP) in the cytosol. enoyl-[acyl-carrier-protein] reductase (NADH) (n-C6:0) (EC 2.3.1.-), encoded by 272620.3.peg.1308.
- H+ + Malonyl-[acyl-carrier protein] + Hexanoyl-ACP (n-C6:0ACP) -> acyl carrier protein + 3-Oxooctanoyl-[acyl-carrier protein] + CO2 in the cytosol. 3-oxoacyl-[acyl-carrier-protein] synthase (n-C8:0) (EC 2.3.1.86), encoded by (272620.3.peg.1106 and 272620.3.peg.1110) or 272620.3.peg.2724.
- H+ + NADPH + 3-Oxooctanoyl-[acyl-carrier protein] <-> NADP+ + (R)-3-Hydroxyoctanoyl-[acyl-carrier protein] in the cytosol. 3-oxoacyl-[acyl-carrier-protein] reductase (n-C8:0) (EC 1.1.1.100, 2.3.1.-, 2.3.1.85), encoded by 272620.3.peg.1108 or 272620.3.peg.1712 or 272620.3.peg.841.
- (R)-3-Hydroxyoctanoyl-[acyl-carrier protein] -> H2O + trans-Oct-2-enoyl-[acyl-carrier protein] in the cytosol. 3-hydroxyacyl-[acyl-carrier-protein] dehydratase (n-C8:0) (EC 2.3.1.-, 2.3.1.85, 2.3.1.86), encoded by 272620.3.peg.1001 or 272620.3.peg.197.
- H+ + NADH + trans-Oct-2-enoyl-[acyl-carrier protein] -> NAD+ + Octanoyl-ACP (n-C8:0ACP) in the cytosol. enoyl-[acyl-carrier-protein] reductase (NADH) (n-C8:0) (EC 2.3.1.-), encoded by 272620.3.peg.1308.
- H+ + Malonyl-[acyl-carrier protein] + Octanoyl-ACP (n-C8:0ACP) -> acyl carrier protein + 3-Oxodecanoyl-[acyl-carrier protein] + CO2 in the cytosol. 3-oxoacyl-[acyl-carrier-protein] synthase (n-C10:0) (EC 2.3.1.86), encoded by (272620.3.peg.1106 and 272620.3.peg.1110) or 272620.3.peg.2724.
- H+ + NADPH + 3-Oxodecanoyl-[acyl-carrier protein] <-> NADP+ + (R)-3-Hydroxydecanoyl-[acyl-carrier protein] in the cytosol. 3-oxoacyl-[acyl-carrier-protein] reductase (n-C10:0) (EC 1.1.1.100, 2.3.1.-, 2.3.1.85), encoded by 272620.3.peg.1108 or 272620.3.peg.1712 or 272620.3.peg.841.
- (R)-3-Hydroxydecanoyl-[acyl-carrier protein] -> H2O + trans-Dec-2-enoyl-[acyl-carrier protein] in the cytosol. 3-hydroxyacyl-[acyl-carrier-protein] dehydratase (n-C10:0) (EC 2.3.1.-, 2.3.1.85, 2.3.1.86), encoded by 272620.3.peg.1001 or 272620.3.peg.197.
- H+ + NADH + trans-Dec-2-enoyl-[acyl-carrier protein] -> NAD+ + Decanoyl-ACP (n-C10:0ACP) in the cytosol. enoyl-[acyl-carrier-protein] reductase (NADH) (n-C10:0) (EC 2.3.1.-), encoded by 272620.3.peg.1308.
- H+ + Malonyl-[acyl-carrier protein] + Decanoyl-ACP (n-C10:0ACP) -> acyl carrier protein + 3-Oxododecanoyl-[acyl-carrier protein] + CO2 in the cytosol. 3-oxoacyl-[acyl-carrier-protein] synthase (n-C12:0) (EC 2.3.1.86), encoded by (272620.3.peg.1106 and 272620.3.peg.1110) or 272620.3.peg.2724.
- H+ + NADPH + 3-Oxododecanoyl-[acyl-carrier protein] <-> NADP+ + (R)-3-Hydroxydodecanoyl-[acyl-carrier protein] in the cytosol. 3-oxoacyl-[acyl-carrier-protein] reductase (n-C12:0) (EC 1.1.1.100, 2.3.1.-, 2.3.1.85), encoded by 272620.3.peg.1108 or 272620.3.peg.1712 or 272620.3.peg.841.
- (R)-3-Hydroxydodecanoyl-[acyl-carrier protein] -> H2O + trans-Dodec-2-enoyl-[acyl-carrier protein] in the cytosol. 3-hydroxyacyl-[acyl-carrier-protein] dehydratase (n-C12:0) (EC 2.3.1.-, 2.3.1.85, 2.3.1.86), encoded by 272620.3.peg.1001 or 272620.3.peg.197.
- H+ + NADH + trans-Dodec-2-enoyl-[acyl-carrier protein] -> NAD+ + Dodecanoyl-ACP (n-C12:0ACP) in the cytosol. enoyl-[acyl-carrier-protein] reductase (NADH) (n-C12:0) (EC 2.3.1.-), encoded by 272620.3.peg.1308.

Genes: 272620.3.peg.1001, 272620.3.peg.197, 272620.3.peg.1108, 272620.3.peg.1712, 272620.3.peg.841, 272620.3.peg.1106, 272620.3.peg.1110, 272620.3.peg.2724, 272620.3.peg.1308, 272620.3.peg.2734, 272620.3.peg.4373, 272620.3.peg.2070